Pathway: Carbon fixation in photosynthetic organisms - Jeongeupia sp. USM3
KEGG pathway jeu00710
Organism: Jeongeupia sp. USM3 (Prokaryotes > Bacteria > Betaproteobacteria > Jeongeupia)
Genes are placed on KEGG's reference pathway by orthology. The organism may not use every step.
Only part of this genome's gene assignments is listed here.
Class: Metabolism > Energy metabolism

## CAM (Crassulacean acid metabolism), dark (module M00168, complete in this genome)
1. Phosphoenolpyruvate + CO2 => Oxaloacetate. Orthophosphate + Oxaloacetate <=> H2O + Phosphoenolpyruvate + CO2 (R00345, EC 4.1.1.31). Catalysed by phosphoenolpyruvate carboxylase: BJP62_08965.
2. Oxaloacetate => (S)-Malate. (S)-Malate + NAD+ <=> Oxaloacetate + NADH + H+ (R00342, EC 1.1.1.37). Catalysed by malate dehydrogenase: BJP62_00865.

## Reductive pentose phosphate cycle (Calvin cycle) (module M00165, partly present)
1. CO2 + D-Ribulose 1,5-bisphosphate => 3-Phospho-D-glycerate. Reaction R00024.
2. 3-Phospho-D-glycerate => 3-Phospho-D-glyceroyl phosphate. ATP + 3-Phospho-D-glycerate <=> ADP + 3-Phospho-D-glyceroyl phosphate (R01512, EC 2.7.2.3). Catalysed by phosphoglycerate kinase: BJP62_17365.
3. 3-Phospho-D-glyceroyl phosphate => D-Glyceraldehyde 3-phosphate. D-Glyceraldehyde 3-phosphate + Orthophosphate + NAD+ <=> 3-Phospho-D-glyceroyl phosphate + NADH + H+ (R01061, EC 1.2.1.12). Catalysed by glyceraldehyde 3-phosphate dehydrogenase (phosphorylating): BJP62_16315.
4. D-Glyceraldehyde 3-phosphate <=> Glycerone phosphate (R01015, EC 5.3.1.1). Catalysed by triosephosphate isomerase (TIM): BJP62_15440, BJP62_15735.
5. D-Glyceraldehyde 3-phosphate + Glycerone phosphate => D-Fructose 1,6-bisphosphate. D-Fructose 1,6-bisphosphate <=> Glycerone phosphate + D-Glyceraldehyde 3-phosphate (R01068, EC 4.1.2.13). Catalysed by fructose-bisphosphate aldolase, class II: BJP62_13770.
6. D-Fructose 1,6-bisphosphate => D-Fructose 6-phosphate. Reaction R00762.
7. D-Fructose 6-phosphate + D-Glyceraldehyde 3-phosphate <=> D-Erythrose 4-phosphate + D-Xylulose 5-phosphate (R01067, EC 2.2.1.1). Catalysed by transketolase: BJP62_08780.
8. D-Erythrose 4-phosphate + Glycerone phosphate => Sedoheptulose 1,7-bisphosphate. Sedoheptulose 1,7-bisphosphate <=> Glycerone phosphate + D-Erythrose 4-phosphate (R01829, EC 4.1.2.13). Catalysed by fructose-bisphosphate aldolase, class II: BJP62_13770.
9. From the product of step 7: D-Erythrose 4-phosphate + D-Fructose 6-phosphate => Sedoheptulose 7-phosphate + D-Glyceraldehyde 3-phosphate. Sedoheptulose 7-phosphate + D-Glyceraldehyde 3-phosphate <=> D-Erythrose 4-phosphate + D-Fructose 6-phosphate (R08575, EC 2.2.1.2). Catalysed by transaldolase: BJP62_13420.
10. From the product of step 8: Sedoheptulose 1,7-bisphosphate => Sedoheptulose 7-phosphate. Reaction R01845.
11. Sedoheptulose 7-phosphate + D-Glyceraldehyde 3-phosphate <=> D-Ribose 5-phosphate + D-Xylulose 5-phosphate (R01641, EC 2.2.1.1). Catalysed by transketolase: BJP62_08780.
12. D-Ribose 5-phosphate <=> D-Ribulose 5-phosphate (R01056, EC 5.3.1.6). Catalysed by ribose 5-phosphate isomerase A: BJP62_14180.
13. From the product of step 11: D-Xylulose 5-phosphate => D-Ribulose 5-phosphate. D-Ribulose 5-phosphate <=> D-Xylulose 5-phosphate (R01529, EC 5.1.3.1). Catalysed by ribulose-phosphate 3-epimerase: BJP62_02065.
14. D-Ribulose 5-phosphate => D-Ribulose 1,5-bisphosphate. Reaction R01523.

## Further reactions
  (S)-Malate <=> Pyruvate + CO2. (S)-Malate + NADP+ <=> Pyruvate + CO2 + NADPH + H+ (R00216, EC 1.1.1.40). Catalysed by malate dehydrogenase (oxaloacetate-decarboxylating)(NADP+): BJP62_01085.

## Modules complete in this genome
  CAM (Crassulacean acid metabolism), dark (M00168)
